Clostridium_difficile_CD196_SEED_model (yw595/SEED): Arginine and proline metabolism
Organism: Clostridioides difficile CD196
28 reactions and 22 genes.
The model file names no subsystems; reactions are grouped by the subsystem or pathway that their identifiers have in BiGG, VMH, KEGG or MetaCyc, so a group may be only a fragment of its pathway.

- L-Arginine + H+ → CO2 + Agmatine in the cytosol. L-Arginine carboxy-lyase (EC 4.1.1.19), encoded by (peg.3507) or (peg.3507) or (peg.874).
- H2O + Agmatine ⇌ Urea + Putrescine in the cytosol. Agmatine amidinohydrolase (EC 3.5.3.11), encoded by peg.877.
- ATP + Urea + H2CO3 → ADP + Phosphate + H+ + Allophanate in the cytosol. Urea:carbon-dioxide ligase (ADP-forming) (EC 6.3.4.6), encoded by AUTOCOMPLETION.
- H2O + 3 H+ + Allophanate → 2 CO2 + 2 NH3 in the cytosol. Urea-1-carboxylate amidohydrolase (EC 3.5.1.54), encoded by peg.1302 and peg.1303.
- H2O + NAD + 4-Aminobutanal ⇌ NADH + 2 H+ + GABA in the cytosol. 4-aminobutanal:NAD+ 1-oxidoreductase (EC 1.2.1.3), encoded by peg.2172.
- H2O + NADP + 4-Aminobutanal ⇌ NADPH + 2 H+ + GABA in the cytosol. 4-Aminobutyraldehyde:NAD+ oxidoreductase (EC 1.2.1.3), encoded by peg.2172.
- Acetate + GABA ⇌ H2O + 4-Acetamidobutanoate in the cytosol. 4-acetamidobutyrate deacetylase (EC 3.5.1.63), encoded by AUTOCOMPLETION.
- H2O + NAD + N4-Acetylaminobutanal ⇌ NADH + 2 H+ + 4-Acetamidobutanoate in the cytosol. N4-Acetylaminobutanal:NAD+ oxidoreductase (EC 1.2.1.3), encoded by AUTOCOMPLETION.
- 2-Oxoglutarate + N-Acetylornithine ⇌ L-Glutamate + 2-Acetamido-5-oxopentanoate in the cytosol. N2-Acetyl-L-ornithine:2-oxoglutarate aminotransferase (EC 2.6.1.11), encoded by peg.1992.
- L-Glutamate + N-Acetylornithine ⇌ Ornithine + N-Acetyl-L-glutamate in the cytosol. N2-Acetyl-L-ornithine:L-glutamate N-acetyltransferase (EC 2.3.1.35), encoded by peg.1994.
- Ornithine + Carbamoylphosphate ⇌ Phosphate + 2 H+ + Citrulline in the cytosol. Carbamoyl-phosphate:L-ornithine carbamoyltransferase (EC 2.1.3.3), encoded by peg.1991.
- H2O + N-Acetylornithine ⇌ Acetate + Ornithine in the cytosol. N2-Acetyl-L-ornithine amidohydrolase (EC 3.5.1.16), encoded by (peg.324) or (peg.3143) or (peg.2042).
- Ornithine → NH3 + H+ + L-Proline in the cytosol. L-Ornithine ammonia-lyase(cyclizing) (EC 4.3.1.12), encoded by peg.500.
- NAD + L-Proline ⇌ NADH + H+ + 1-Pyrroline-5-carboxylate in the cytosol. L-Proline:NAD+ 5-oxidoreductase (EC 1.5.1.2), encoded by (peg.3250) or (peg.1419).
- NADP + L-Proline ⇌ NADPH + H+ + 1-Pyrroline-5-carboxylate in the cytosol. L-Proline:NADP+ 5-oxidoreductase (EC 1.5.1.2), encoded by (peg.3250) or (peg.1419).
- L-Proline ⇌ D-Proline in the cytosol. L-Proline racemase (EC 5.1.1.4), encoded by peg.3204.
- 5-Aminopentanoate + Lipoate ⇌ H+ + D-Proline + Dihydrolipoate in the cytosol. 5-Aminopentanoate:lipoate oxidoreductase (cyclizing) (EC 1.4.1.12), encoded by peg.3207 and peg.3208 and peg.3210.
- O2 + D-Proline → H2O2 + 1-Pyrroline-2-carboxylate in the cytosol. D-Proline:oxygen oxidoreductase (deaminating) (EC 1.4.3.3), encoded by AUTOCOMPLETION.
- NADP + L-Proline ⇌ NADPH + H+ + 1-Pyrroline-2-carboxylate in the cytosol. L-proline:NADP+ 2-oxidoreductase (EC 1.5.1.1), encoded by AUTOCOMPLETION.
- 2-Oxoglutarate + Ornithine ⇌ L-Glutamate + L-Glutamate5-semialdehyde in the cytosol. L-Ornithine:2-oxo-acid aminotransferase (EC 2.6.1.13), encoded by AUTOCOMPLETION.
- Acetyl-CoA + L-Glutamate → CoA + H+ + N-Acetyl-L-glutamate in the cytosol. Acetyl-CoA:L-glutamate N-acetyltransferase (EC 2.3.1.1), encoded by peg.1994.
- ATP + H+ + N-Acetyl-L-glutamate ⇌ ADP + n-acetylglutamyl-phosphate in the cytosol. ATP:N-acetyl-L-glutamate 5-phosphotransferase (EC 2.7.2.8), encoded by peg.1993.
- NADPH + n-acetylglutamyl-phosphate → NADP + Phosphate + 2-Acetamido-5-oxopentanoate in the cytosol. N-Acetyl-L-glutamate-5-semialdehyde:NADP+ 5-oxidoreductase (EC 1.2.1.38), encoded by peg.1995.
- L-Glutamate5-semialdehyde → H2O + H+ + 1-Pyrroline-5-carboxylate in the cytosol. L-glutamate 5-semialdehyde dehydratase (spontaneous), spontaneous (no gene).
- H2O + O2 + N-Acetylputrescine → NH3 + H2O2 + N4-Acetylaminobutanal in the cytosol. N-Acetylputrescine:oxygen (EC 1.4.3.4), encoded by AUTOCOMPLETION.
- FAD + trans-4-Hydroxy-L-proline ⇌ FADH2 + 3-Hydroxy-L-1-pyrroline-5-carboxylate in the cytosol. trans-4-Hydroxy-L-proline:NAD+ oxidoreductase (EC 1.5.1.12), encoded by AUTOCOMPLETION.
- 2 H2O + NAD + 3-Hydroxy-L-1-pyrroline-5-carboxylate ⇌ NADH + H+ + 4-Hydroxy-L-glutamate in the cytosol. L-1-Pyrroline-3-hydroxy-5-carboxylate:NAD+ oxidoreductase (EC 1.5.1.12), encoded by AUTOCOMPLETION.
- NAD + trans-4-Hydroxy-L-proline ⇌ NADH + H+ + 3-Hydroxy-L-1-pyrroline-5-carboxylate in the cytosol. trans-4-Hydroxy-L-proline:NAD+ 5-oxidoreductase (EC 1.5.1.2), encoded by AUTOCOMPLETION.